One subsystem of 2702.194 (emmamglass/Gardnerella_Pangenome), a genome-scale metabolic model of Gardnerella vaginalis: 10 reactions and 13 genes.
The model file names no subsystems; reactions are grouped by the subsystem or pathway that their identifiers have in BiGG, VMH, KEGG or MetaCyc, so a group may be only a fragment of its pathway.
Identifiers like gvg:HMPREF0421_20588 are KEGG genes, often of other species, which seem to stand in for this genome's matching genes.

1. ARGSS, EC 6.3.4.5
   Citrulline + ATP + L-Aspartate → L-Argininosuccinate + PPi + AMP + 2 H+  (cytosol)
   Genes: gvg:HMPREF0421_20588

2. 2-(Nomega-L-arginino)succinate arginine-lyase (fumarate-forming), EC 4.3.2.1
   L-Argininosuccinate ⇌ L-Arginine + Fumarate  (cytosol)
   Genes: gvg:HMPREF0421_20589

3. L-Aspartate:ammonia ligase (AMP-forming), EC 6.3.1.1, 6.3.5.4
   ATP + NH3 + L-Aspartate → PPi + AMP + 2 H+ + L-Asparagine  (cytosol)

4. Glucosamine--Fructose-6-Phosphate Aminotransferase (Isomerizing), EC 2.6.1.16
   L-Glutamine + D-fructose-6-phosphate ⇌ D-Glucosamine phosphate + L-Glutamate  (cytosol)
   Genes: gvg:HMPREF0421_20924

5. 2-oxoglutarate-glutamate aminotransferase, EC 2.6.1.1
   2-Oxoglutarate + L-Aspartate ⇌ Oxaloacetate + L-Glutamate  (cytosol)
   Genes: gvg:HMPREF0421_20325

6. GOGAT, EC 1.4.1.13
   NADP + 2 L-Glutamate ⇌ NADPH + 2-Oxoglutarate + L-Glutamine + H+  (cytosol)
   Genes: dps:DP0632 or pho:PH0876

7. Glutamate Dehydrogenase 2, EC 1.4.1.3, 1.4.1.4
   H2O + NADP + L-Glutamate ⇌ NADPH + NH3 + 2-Oxoglutarate + H+  (cytosol)
   Genes: dps:DP0632 or pho:PH0876

8. ALT, EC 2.6.1.2
   2-Oxoglutarate + L-Alanine ⇌ Pyruvate + L-Glutamate  (cytosol)
   Genes: gvg:HMPREF0421_20798 or gvg:HMPREF0421_20226

9. Glutamate-Ammonia Ligase, EC 6.3.1.2
   ATP + NH3 + L-Glutamate → ADP + Phosphate + L-Glutamine + H+  (cytosol)
   Genes: gvg:HMPREF0421_20521 or gvg:HMPREF0421_20432

10. GLUN, EC 3.5.1.2, 3.5.1.38, 6.3.5.4
   H2O + L-Glutamine → NH3 + L-Glutamate  (cytosol)
   Genes: haxi:HAALTHF_04080n or gvg:HMPREF0421_20758 or gvg:HMPREF0421_20757

Genes: gvg:HMPREF0421_20924, gvg:HMPREF0421_20588, gvg:HMPREF0421_20325, haxi:HAALTHF_04080n, gvg:HMPREF0421_20758, gvg:HMPREF0421_20757, dps:DP0632, pho:PH0876, gvg:HMPREF0421_20798, gvg:HMPREF0421_20226, gvg:HMPREF0421_20521, gvg:HMPREF0421_20432, gvg:HMPREF0421_20589

Subsystem: Alanine, aspartate and glutamate metabolism